Glycerophospholipid metabolism in Fusobacterium necrophorum subsp. funduliforme
Subsystem of 143387.63 (emmamglass/Bacterial_Pathogens_GENRE_Database), a genome-scale metabolic model of Fusobacterium necrophorum subsp. funduliforme. It holds 15 reactions and 18 genes.
The model file names no subsystems; reactions are grouped by the subsystem or pathway that their identifiers have in BiGG, VMH, KEGG or MetaCyc, so a group may be only a fragment of its pathway.
The model names genes by KEGG entries, such as rhg:EXZ61_03770. These are probably homologs, not this organism's own genes.

1. L-2-Lysophosphatidylethanolamine aldehydohydrolase, EC 3.1.1.5
   L-1-Lysophosphatidylethanolamine + H2O ⇌ Carboxylic acid + H+ + Glycerophosphoethanolamine  (cytosol)
   Genes: rhg:EXZ61_03770 or aym:YM304_37040

2. 1-Acyl-sn-glycero-3-phosphoethanolamine aldehydohydrolase, EC 3.1.1.5
   L-2-Lysophosphatidylethanolamine + H2O ⇌ Carboxylic acid + H+ + Glycerophosphoethanolamine  (cytosol)
   Genes: rhg:EXZ61_03770 or aym:YM304_37040

3. 2-Lysophosphatidylcholine Acylhydrolase, EC 3.1.1.5
   2-Lysolecithin + H2O ⇌ Carboxylic acid + H+ + Glycerophosphocholine  (cytosol)
   Genes: rhg:EXZ61_03770 or aym:YM304_37040

4. Sn-Glycero-3-Phosphocholine Glycerophosphohydrolase, EC 3.1.4.2, 3.1.4.46
   Glycerophosphocholine + H2O → Choline + H+ + Glycerol-3-phosphate  (cytosol)
   Genes: fhw:RN87_00485 or fnf:BSQ88_08570

5. CDPdiacylglycerol:sn-glycerol-3-phosphate 3-phosphatidyltransferase, EC 2.7.8.5
   CDP-diacylglycerol + Glycerol-3-phosphate ⇌ CMP + Phosphatidylglycerophosphate + H+  (cytosol)
   Genes: fnf:BSQ88_04445 or fnf:BSQ88_03800

6. Phosphatidylglycerophosphate phosphohydrolase, EC 3.1.3.27
   H2O + Phosphatidylglycerophosphate ⇌ Phosphate + Phosphatidylglycerol  (cytosol)
   Genes: fnf:BSQ88_03415

7. cardiolipin synthase, EC 2.7.8.-
   2 Phosphatidylglycerol ⇌ Glycerol + Cardiolipin  (cytosol)
   Genes: fnf:BSQ88_04180

8. RXN-6841, EC 1.1.5.3, 1.1.99.5
   FAD + Glycerol-3-phosphate ⇌ Glycerone-phosphate + FADH2  (cytosol)
   Genes: fnf:BSQ88_03940

9. 1.1.1.8-RXN, EC 1.1.1.94
   NAD + Glycerol-3-phosphate ⇌ NADH + H+ + Glycerone-phosphate  (cytosol)
   Genes: fnf:BSQ88_05935

10. Glycerol-3-Phosphate Dehydrogenase (Nad(P)+)-(Nadp), EC 1.1.1.94
   NADP + Glycerol-3-phosphate ⇌ NADPH + H+ + Glycerone-phosphate  (cytosol)
   Genes: fnf:BSQ88_05935

11. 2-Acyl-sn-glycero-3-phosphocholine acylhydrolase, EC 3.1.1.5
   3-Lysolecithin + H2O ⇌ H+ + Glycerophosphocholine + Fatty acid  (cytosol)
   Genes: rhg:EXZ61_03770 or aym:YM304_37040

12. Glycerophosphodiester phosphodiesterase (Glycerophosphoethanolamine), EC 3.1.4.2, 3.1.4.46
   Glycerophosphoethanolamine + H2O → Glycerol-3-phosphate + Aminoethanol + H+  (cytosol)
   Genes: fhw:RN87_00485 or fnf:BSQ88_08570

13. Phsophatidyl-L-serine carboxy-lyase, EC 4.1.1.65
   ps_BS + H+ ⇌ Phosphatidylethanolamine + CO2  (cytosol)
   Genes: lst:LSS_02669 or fnf:BSQ88_01960 or lbl:LBL_1850 or lbi:LEPBI_I2554 or lwl:FHG68_12300

14. 2-Acyl-sn-glycero-3-phosphoethanolamine O-acyltransferase, EC 2.3.1.40
   L-1-Lysophosphatidylethanolamine + Acyl-[acyl-carrier protein] ⇌ Phosphatidylethanolamine + ACP  (cytosol)
   Genes: fnf:BSQ88_09645

15. CTP:phosphatidate cytidyltransferase, EC 2.7.7.41
   CTP + 1,2-diacyl-sn-glycerol 3-phosphate ⇌ PPi + CDP-diacylglycerol  (cytosol)
   Genes: fnf:BSQ88_09615 or fnf:BSQ88_03795

Genes: fhw:RN87_00485, fnf:BSQ88_08570, fnf:BSQ88_04180, fnf:BSQ88_04445, fnf:BSQ88_03800, fnf:BSQ88_03415, rhg:EXZ61_03770, aym:YM304_37040, lst:LSS_02669, fnf:BSQ88_01960, lbl:LBL_1850, lbi:LEPBI_I2554, lwl:FHG68_12300, fnf:BSQ88_09645, fnf:BSQ88_09615, fnf:BSQ88_03795, fnf:BSQ88_03940, fnf:BSQ88_05935